Microbial metabolism in diverse environments - Novibacillus thermophilus (part 2 of 2)
KEGG pathway ntr01120
Organism: Novibacillus thermophilus (Prokaryotes > Bacteria > Bacilli > Novibacillus)
Projected from a reference pathway through KEGG orthologs, so not all of it need apply to this organism.

Further reactions:
  3-Oxopropanoate <=> Acetyl-CoA. 3-Oxopropanoate + CoA + NADP+ <=> Acetyl-CoA + CO2 + NADPH + H+ (R00706, EC 1.2.1.18). Catalysed by malonate-semialdehyde dehydrogenase (acetylating) / methylmalonate-semialdehyde dehydrogenase: B0W44_07235, B0W44_10875.
  D-Fructose 6-phosphate <=> D-Fructose 1,6-bisphosphate. ATP + D-Fructose 6-phosphate <=> ADP + D-Fructose 1,6-bisphosphate (R00756, EC 2.7.1.11). Catalysed by 6-phosphofructokinase 1: B0W44_03810.
  Oxaloacetate <=> Phosphoenolpyruvate. ATP + Oxaloacetate <=> ADP + Phosphoenolpyruvate + CO2 (R00341, EC 4.1.1.49). Catalysed by phosphoenolpyruvate carboxykinase (ATP): B0W44_03960.
  Thiosulfate <=> Tetrathionate. 2 Thiosulfate + Decylubiquinone <=> Tetrathionate + Decylubiquinol (R07177, EC 1.8.5.2). Catalysed by thiosulfate dehydrogenase (quinone) large subunit: B0W44_00085, B0W44_07335.
  2-Methylcitrate <=> (Z)-But-2-ene-1,2,3-tricarboxylate. 2-Methylcitrate <=> (Z)-But-2-ene-1,2,3-tricarboxylate + H2O (R04424, EC 4.2.1.79). Catalysed by 2-methylcitrate dehydratase: B0W44_08780.
  Glycolate <=> Glyoxylate. Glycolate + NADP+ <=> Glyoxylate + NADPH + H+ (R00465, EC 1.1.1.79). Catalysed by glyoxylate/hydroxypyruvate/2-ketogluconate reductase: B0W44_05525.
  Glycolate <=> Glyoxylate. Glycolate + Oxygen <=> Glyoxylate + Hydrogen peroxide (R00475, EC 1.1.3.15). Catalysed by glycolate dehydrogenase FAD-linked subunit: B0W44_08910, B0W44_11155; glycolate dehydrogenase FAD-binding subunit: B0W44_11145; glycolate dehydrogenase iron-sulfur subunit: B0W44_08905, B0W44_11150.
  Glycolate <=> Glyoxylate. Glycolate + Acceptor <=> Glyoxylate + Reduced acceptor (R00476, EC 1.1.99.14). Catalysed by glycolate dehydrogenase FAD-linked subunit: B0W44_08910, B0W44_11155; glycolate dehydrogenase FAD-binding subunit: B0W44_11145; glycolate dehydrogenase iron-sulfur subunit: B0W44_08905, B0W44_11150.
  Glycolate <=> Glyoxylate. Glycolate + NAD+ <=> Glyoxylate + NADH + H+ (R00717, EC 1.1.1.26). Catalysed by glyoxylate reductase: B0W44_10005.
  Succinate <=> Succinyl-CoA. Succinyl-CoA + Acetate <=> Acetyl-CoA + Succinate (R10343, EC 2.8.3.18). Catalysed by succinyl-CoA:acetate CoA-transferase: B0W44_08395.
  (S)-Malate <=> Glyoxylate. (S)-Malate + CoA <=> Acetyl-CoA + H2O + Glyoxylate (R00472, EC 2.3.3.9). Catalysed by malate synthase: B0W44_11135.
  Pyruvate <=> Phosphoenolpyruvate. ATP + Pyruvate <=> ADP + Phosphoenolpyruvate (R00200, EC 2.7.1.40). Catalysed by pyruvate kinase: B0W44_03815.
  Pyruvate <=> Acetyl-CoA. Pyruvate + CoA + NAD+ <=> Acetyl-CoA + CO2 + NADH + H+ (R00209, EC 1.2.1.104). Catalysed by pyruvate dehydrogenase E1 component subunit alpha: B0W44_03195; pyruvate dehydrogenase E1 component subunit beta: B0W44_03200; dihydrolipoyl dehydrogenase: B0W44_03210, B0W44_13430; pyruvate dehydrogenase E2 component (dihydrolipoyllysine-residue acetyltransferase): B0W44_10590.
  Succinate semialdehyde <=> Succinate. Succinate semialdehyde + NAD+ + H2O <=> Succinate + NADH + H+ (R00713, EC 1.2.1.16). Catalysed by succinate-semialdehyde dehydrogenase / glutarate-semialdehyde dehydrogenase: gabD.
  Succinate semialdehyde <=> Succinate. Succinate semialdehyde + NADP+ + H2O <=> Succinate + NADPH + H+ (R00714, EC 1.2.1.16, 1.2.1.79). Catalysed by succinate-semialdehyde dehydrogenase / glutarate-semialdehyde dehydrogenase: gabD.
  (S)-3-Hydroxybutanoyl-CoA <=> Acetoacetyl-CoA. (S)-3-Hydroxybutanoyl-CoA + NADP+ <=> Acetoacetyl-CoA + NADPH + H+ (R01976, EC 1.1.1.157). Catalysed by 3-hydroxybutyryl-CoA dehydrogenase: B0W44_11685, B0W44_17185.
  Adipyl-CoA <=> 5-Carboxy-2-pentenoyl-CoA. Adipyl-CoA + FAD <=> 5-Carboxy-2-pentenoyl-CoA + FADH2 (R06943, EC 1.3.99.-). Catalysed by acyl-CoA dehydrogenase: B0W44_11690.
  L-Glutamate <=> L-Glutamine. 2 L-Glutamate + NADP+ <=> L-Glutamine + 2-Oxoglutarate + NADPH + H+ (R00114, EC 1.4.1.13). Catalysed by glutamate synthase (NADPH) large chain: B0W44_01440; glutamate synthase (NADPH) small chain: B0W44_01445.
  L-Glutamate <=> 2-Oxoglutarate. L-Glutamate + NAD+ + H2O <=> 2-Oxoglutarate + Ammonia + NADH + H+ (R00243, EC 1.4.1.2, 1.4.1.3). Catalysed by glutamate dehydrogenase: B0W44_01650, B0W44_13675; glutamate dehydrogenase (NAD(P)+): B0W44_05545.
  2-Oxoglutarate <=> Succinyl-CoA. 2-Oxoglutarate + CoA + NAD+ <=> Succinyl-CoA + CO2 + NADH + H+ (R08549, EC 1.2.1.105). Catalysed by 2-oxoglutarate dehydrogenase E1 component: B0W44_11495; dihydrolipoyl dehydrogenase: B0W44_03210, B0W44_13430; 2-oxoglutarate dehydrogenase E2 component (dihydrolipoamide succinyltransferase): B0W44_11500.
  4-Aminobutanoate <=> Succinate semialdehyde. 4-Aminobutanoate + 2-Oxoglutarate <=> Succinate semialdehyde + L-Glutamate (R01648, EC 2.6.1.19). Catalysed by 4-aminobutyrate aminotransferase: B0W44_11545; 4-aminobutyrate aminotransferase / (S)-3-amino-2-methylpropionate transaminase / 5-aminovalerate transaminase: B0W44_04085, B0W44_09660.
  L-Glutamyl-tRNA(Glu) <=> (S)-4-Amino-5-oxopentanoate. L-Glutamyl-tRNA(Glu) + NADPH + H+ <=> (S)-4-Amino-5-oxopentanoate + tRNA(Glu) + NADP+ (R04109, EC 1.2.1.70). Catalysed by glutamyl-tRNA reductase: B0W44_04545.
  (S)-4-Amino-5-oxopentanoate <=> 5-Aminolevulinate. 5-Aminolevulinate <=> (S)-4-Amino-5-oxopentanoate (R02272, EC 5.4.3.8). Catalysed by glutamate-1-semialdehyde 2,1-aminomutase: B0W44_02695, B0W44_04570, B0W44_11595.
  5-Aminolevulinate <=> Porphobilinogen. 2 5-Aminolevulinate <=> Porphobilinogen + 2 H2O (R00036, EC 4.2.1.24). Catalysed by porphobilinogen synthase: B0W44_04565.
  Porphobilinogen <=> Hydroxymethylbilane. 4 Porphobilinogen + H2O <=> Hydroxymethylbilane + 4 Ammonia (R00084, EC 2.5.1.61). Catalysed by hydroxymethylbilane synthase: B0W44_04555.
  Hydroxymethylbilane <=> Uroporphyrinogen III. Hydroxymethylbilane <=> Uroporphyrinogen III + H2O (R03165, EC 4.2.1.75). Catalysed by uroporphyrinogen-III synthase: B0W44_04560.
  3-Phospho-D-glycerate <=> 3-Phosphonooxypyruvate. 3-Phospho-D-glycerate + NAD+ <=> 3-Phosphonooxypyruvate + NADH + H+ (R01513, EC 1.1.1.95). Catalysed by D-3-phosphoglycerate dehydrogenase / 2-oxoglutarate reductase: B0W44_11700, B0W44_13630.
  Glycerone phosphate <=> Methylglyoxal. Glycerone phosphate <=> Methylglyoxal + Orthophosphate (R01016, EC 4.2.3.3). Catalysed by methylglyoxal synthase: B0W44_14200.
  D-Ribose 5-phosphate <=> 5-Phospho-alpha-D-ribose 1-diphosphate. ATP + D-Ribose 5-phosphate <=> AMP + 5-Phospho-alpha-D-ribose 1-diphosphate (R01049, EC 2.7.6.1). Catalysed by ribose-phosphate pyrophosphokinase: B0W44_00270, B0W44_16140.
  Glutaryl-CoA <=> Glutaconyl-1-CoA. Glutaryl-CoA + Acceptor <=> Glutaconyl-1-CoA + Reduced acceptor (R05579, EC 1.3.99.32). Catalysed by glutaryl-CoA dehydrogenase (non-decarboxylating): B0W44_03260.
  D-Lysine <=> 6-Amino-2-oxohexanoate. D-Lysine + 2-Oxo acid <=> 6-Amino-2-oxohexanoate + D-Amino acid (R02851, EC 2.6.1.21). Catalysed by D-alanine transaminase: B0W44_05555, B0W44_13200.
  L-Serine <=> O-Acetyl-L-serine. L-Serine + Acetyl-CoA <=> O-Acetyl-L-serine + CoA (R00586, EC 2.3.1.30). Catalysed by serine O-acetyltransferase: B0W44_00565.
  Hydrogen sulfide + O-Acetyl-L-serine <=> Acetate + L-Cysteine. O-Acetyl-L-serine + Hydrogen sulfide <=> L-Cysteine + Acetate (R00897, EC 2.5.1.47). Catalysed by cysteine synthase: B0W44_00390.
  L-Serine <=> 5,10-Methylenetetrahydromethanopterin. L-Serine + 5,6,7,8-Tetrahydromethanopterin <=> 5,10-Methylenetetrahydromethanopterin + Glycine + H2O (R09099, EC 2.1.2.1). Catalysed by glycine hydroxymethyltransferase: B0W44_17050.
  2-Phospho-D-glycerate <=> 3-Phospho-D-glycerate (R01518, EC 5.4.2.11, 5.4.2.12). Catalysed by 2,3-bisphosphoglycerate-independent phosphoglycerate mutase: B0W44_16075; 2,3-bisphosphoglycerate-dependent phosphoglycerate mutase: B0W44_12465.
  alpha-D-Glucose 6-phosphate <=> beta-D-Fructose 6-phosphate (R02740, EC 5.3.1.9). Catalysed by glucose-6-phosphate isomerase, archaeal: B0W44_16715.
  3-Fumarylpyruvate <=> Fumarate + Pyruvate. 3-Fumarylpyruvate + H2O <=> Fumarate + Pyruvate (R01085, EC 3.7.1.20). Catalysed by fumarylpyruvate hydrolase: B0W44_11020.
  Formate <=> CO2. Formate + NAD+ <=> H+ + CO2 + NADH (R00519, EC 1.17.1.9). Catalysed by formate dehydrogenase major subunit: B0W44_05885.
  2,3-Dihydroxytoluene <=> 2-Hydroxy-6-keto-2,4-heptadienoate. 2,3-Dihydroxytoluene + Oxygen <=> 2-Hydroxy-6-keto-2,4-heptadienoate (R04089, EC 1.13.11.2). Catalysed by catechol 2,3-dioxygenase: B0W44_16835.
  Formaldehyde <=> Formate. Formaldehyde + NAD+ + H2O <=> Formate + NADH + H+ (R00604, EC 1.2.1.46). Catalysed by glutathione-independent formaldehyde dehydrogenase: B0W44_05950.
  Methylamine <=> N-Methyl-L-glutamate. Methylamine + L-Glutamate <=> Ammonia + N-Methyl-L-glutamate (R01586, EC 2.1.1.21). Catalysed by methylamine---glutamate N-methyltransferase subunit C: B0W44_06450, B0W44_11090.
  D-Gluconic acid <=> 6-Phospho-D-gluconate. ATP + D-Gluconic acid <=> ADP + 6-Phospho-D-gluconate (R01737, EC 2.7.1.12). Catalysed by gluconokinase: B0W44_12190.
  D-Gluconic acid <=> 2-Keto-D-gluconic acid. D-Gluconic acid + NADP+ <=> 2-Keto-D-gluconic acid + NADPH + H+ (R01739, EC 1.1.1.215). Catalysed by glyoxylate/hydroxypyruvate/2-ketogluconate reductase: B0W44_05525.
  D-Gluconic acid <=> 2-Keto-D-gluconic acid. D-Gluconic acid + FAD <=> 2-Keto-D-gluconic acid + FADH2 (R01741, EC 1.1.99.3). Catalysed by gluconate 2-dehydrogenase alpha chain: B0W44_11175; gluconate 2-dehydrogenase gamma chain: B0W44_11170.
  L-Aspartate 4-semialdehyde <=> (2S,4S)-4-Hydroxy-2,3,4,5-tetrahydrodipicolinate. L-Aspartate 4-semialdehyde + Pyruvate <=> (2S,4S)-4-Hydroxy-2,3,4,5-tetrahydrodipicolinate + H2O (R10147, EC 4.3.3.7). Catalysed by 4-hydroxy-tetrahydrodipicolinate synthase: B0W44_14870.
  3-Hydroxypimeloyl-CoA <=> 3-Oxopimeloyl-CoA. 3-Hydroxypimeloyl-CoA + NAD+ <=> 3-Oxopimeloyl-CoA + NADH + H+ (R05305, EC 1.1.1.35). Catalysed by 3-hydroxyacyl-CoA dehydrogenase: B0W44_08495.
  Ammonia <=> L-Glutamine. ATP + L-Glutamate + Ammonia <=> ADP + Orthophosphate + L-Glutamine (R00253, EC 6.3.1.2). Catalysed by glutamine synthetase: B0W44_01450, B0W44_14650.
  Allantoate <=> (S)-Ureidoglycine. Allantoate + H2O <=> (S)-Ureidoglycine + Ammonia + CO2 (R02423, EC 3.5.3.9). Catalysed by allantoate deiminase: B0W44_10955.
  Acrylic acid <=> Acrylamide. Acrylic acid + Ammonia <=> Acrylamide + H2O (R05551, EC 3.5.1.4). Catalysed by amidase: B0W44_08300.
  Sulfite <=> Sulfate. Sulfite + Oxygen + H2O <=> Sulfate + Hydrogen peroxide (R00533, EC 1.8.3.1). Catalysed by sulfite oxidase: B0W44_08335.
  O-Succinyl-L-homoserine + Hydrogen sulfide <=> L-Homocysteine + Succinate (R01288, EC 2.5.1.48). Catalysed by cystathionine gamma-synthase: B0W44_14605.
  Parapyruvate <=> Pyruvate. Parapyruvate <=> 2 Pyruvate (R00008, EC 4.1.3.17). Catalysed by 4-hydroxy-4-methyl-2-oxoglutarate aldolase: B0W44_16820.
  UDP-glucose <=> UDP-glucuronate. UDP-glucose + H2O + 2 NAD+ <=> UDP-glucuronate + 2 NADH + 2 H+ (R00286, EC 1.1.1.22). Catalysed by UDPglucose 6-dehydrogenase: B0W44_16490.
  4-Carboxy-4-hydroxy-2-oxoadipate <=> Pyruvate + Oxaloacetate. 4-Carboxy-4-hydroxy-2-oxoadipate <=> Oxaloacetate + Pyruvate (R00350, EC 4.1.3.17). Catalysed by 4-hydroxy-4-methyl-2-oxoglutarate aldolase: B0W44_16820.
  D-Fructose 1-phosphate <=> Glycerone phosphate. D-Fructose 1-phosphate <=> Glycerone phosphate + D-Glyceraldehyde (R02568, EC 4.1.2.13). Catalysed by fructose-bisphosphate aldolase, class II: B0W44_10870, B0W44_17145; fructose-bisphosphate aldolase, class I: B0W44_11580.
  beta-D-Glucose <=> beta-D-Glucose 6-phosphate. ATP + beta-D-Glucose <=> ADP + beta-D-Glucose 6-phosphate (R01600, EC 2.7.1.2). Catalysed by glucokinase: B0W44_02115.
  alpha-D-Glucose <=> alpha-D-Glucose 6-phosphate. ATP + alpha-D-Glucose <=> ADP + alpha-D-Glucose 6-phosphate (R01786, EC 2.7.1.2). Catalysed by glucokinase: B0W44_02115.
  D-Glucose 1-phosphate <=> alpha-D-Glucose 6-phosphate (R00959, EC 5.4.2.2). Catalysed by phosphoglucomutase: B0W44_16640.
  Butanoyl-CoA <=> Crotonoyl-CoA. Butanoyl-CoA + FAD <=> FADH2 + Crotonoyl-CoA (R01175, EC 1.3.8.1). Catalysed by butyryl-CoA dehydrogenase: B0W44_17175.
  myo-Inositol <=> 2,4,6/3,5-Pentahydroxycyclohexanone. myo-Inositol + NAD+ <=> 2,4,6/3,5-Pentahydroxycyclohexanone + NADH + H+ (R01183, EC 1.1.1.18). Catalysed by myo-inositol 2-dehydrogenase / D-chiro-inositol 1-dehydrogenase: B0W44_10820, B0W44_10885.
  2,4,6/3,5-Pentahydroxycyclohexanone <=> 3D-3,5/4-Trihydroxycyclohexane-1,2-dione. 2,4,6/3,5-Pentahydroxycyclohexanone <=> 3D-3,5/4-Trihydroxycyclohexane-1,2-dione + H2O (R02782, EC 4.2.1.44). Catalysed by inosose dehydratase: B0W44_10800, B0W44_10855, B0W44_12490.
  3D-3,5/4-Trihydroxycyclohexane-1,2-dione <=> 5-Deoxy-D-glucuronate. 3D-3,5/4-Trihydroxycyclohexane-1,2-dione + H2O <=> 5-Deoxy-D-glucuronate (R08603, EC 3.7.1.22). Catalysed by 3D-(3,5/4)-trihydroxycyclohexane-1,2-dione acylhydrolase (decyclizing): B0W44_10850.
  5-Deoxy-D-glucuronate <=> 2-Deoxy-5-keto-D-gluconic acid (R08503, EC 5.3.1.30). Catalysed by 5-deoxy-glucuronate isomerase: B0W44_02575, B0W44_10860.
  2-Deoxy-5-keto-D-gluconic acid <=> 2-Deoxy-5-keto-D-gluconic acid 6-phosphate. 2-Deoxy-5-keto-D-gluconic acid + ATP <=> 2-Deoxy-5-keto-D-gluconic acid 6-phosphate + ADP (R05661, EC 2.7.1.92). Catalysed by 5-dehydro-2-deoxygluconokinase: B0W44_10865.
  Benzoyl phosphate <=> Benzoate. Benzoyl phosphate + H2O <=> Benzoate + Orthophosphate (R01421, EC 3.6.1.7). Catalysed by acylphosphatase: B0W44_02215.
  L-Homoserine <=> O-Phospho-L-homoserine. ATP + L-Homoserine <=> ADP + O-Phospho-L-homoserine (R01771, EC 2.7.1.39). Catalysed by homoserine kinase: B0W44_04860, B0W44_04865.
  O-Phospho-L-homoserine <=> L-Threonine. O-Phospho-L-homoserine + H2O <=> L-Threonine + Orthophosphate (R01466, EC 4.2.3.1). Catalysed by threonine synthase: B0W44_04855.
  L-Homoserine <=> L-Aspartate 4-semialdehyde. L-Homoserine + NAD+ <=> L-Aspartate 4-semialdehyde + NADH + H+ (R01773, EC 1.1.1.3). Catalysed by homoserine dehydrogenase: B0W44_04850, B0W44_14595.
  L-Homoserine <=> L-Aspartate 4-semialdehyde. L-Homoserine + NADP+ <=> L-Aspartate 4-semialdehyde + NADPH + H+ (R01775, EC 1.1.1.3). Catalysed by homoserine dehydrogenase: B0W44_04850, B0W44_14595.
  L-Rhamnose <=> L-Rhamnulose (R02437, EC 5.3.1.14). Catalysed by L-rhamnose isomerase / sugar isomerase: B0W44_10425.
  N-Succinyl-LL-2,6-diaminoheptanedioate <=> LL-2,6-Diaminoheptanedioate. N-Succinyl-LL-2,6-diaminoheptanedioate + H2O <=> Succinate + LL-2,6-Diaminoheptanedioate (R02734, EC 3.5.1.18). Catalysed by succinyl-diaminopimelate desuccinylase: B0W44_03310, B0W44_10750.
  LL-2,6-Diaminoheptanedioate <=> meso-2,6-Diaminoheptanedioate (R02735, EC 5.1.1.7). Catalysed by diaminopimelate epimerase: B0W44_01460.
  meso-2,6-Diaminoheptanedioate <=> L-Lysine. meso-2,6-Diaminoheptanedioate <=> L-Lysine + CO2 (R00451, EC 4.1.1.20). Catalysed by diaminopimelate decarboxylase: B0W44_13555.
  L-Fuculose 1-phosphate <=> (S)-Lactaldehyde + Glycerone phosphate. L-Fuculose 1-phosphate <=> Glycerone phosphate + (S)-Lactaldehyde (R02262, EC 4.1.2.17). Catalysed by L-fuculose-phosphate aldolase: B0W44_01400.
  D-Allose 6-phosphate <=> D-Allulose 6-phosphate (R09030, EC 5.3.1.6). Catalysed by ribose 5-phosphate isomerase B: B0W44_10500, B0W44_17060.
  3-Sulfocatechol <=> 2-Hydroxymuconate. 3-Sulfocatechol + Oxygen + H2O <=> 2-Hydroxymuconate + Sulfite (R07795, EC 1.13.11.2). Catalysed by catechol 2,3-dioxygenase: B0W44_16835.
  3-Vinylcatechol <=> 2-Hydroxy-6-oxoocta-2,4,7-trienoate. 3-Vinylcatechol + Oxygen <=> 2-Hydroxy-6-oxoocta-2,4,7-trienoate (R05404, EC 1.13.11.2). Catalysed by catechol 2,3-dioxygenase: B0W44_16835.
  4-Chlorocatechol <=> 5-Chloro-2-hydroxymuconic semialdehyde. 4-Chlorocatechol + Oxygen <=> 5-Chloro-2-hydroxymuconic semialdehyde (R05406, EC 1.13.11.2). Catalysed by catechol 2,3-dioxygenase: B0W44_16835.
  D-Mannonate <=> 2-Dehydro-3-deoxy-D-gluconate. D-Mannonate <=> 2-Dehydro-3-deoxy-D-gluconate + H2O (R05606, EC 4.2.1.8). Catalysed by mannonate dehydratase: B0W44_09830.
  2-Phenylacetamide <=> Phenylacetic acid. 2-Phenylacetamide + H2O <=> Phenylacetic acid + Ammonia (R02540, EC 3.5.1.4). Catalysed by amidase: B0W44_08300.
  Phenylacetonitrile <=> Phenylacetic acid. Phenylacetonitrile + 2 H2O <=> Phenylacetic acid + Ammonia (R07855, EC 3.5.5.1). Catalysed by nitrilase: B0W44_13885.
  3-Hydroxy-5-oxohexanoate <=> 3-Hydroxy-5-oxohexanoyl-CoA. 3-Hydroxy-5-oxohexanoate + Acetyl-CoA <=> 3-Hydroxy-5-oxohexanoyl-CoA + Acetate (R07832, EC 2.8.3.8). Catalysed by acetate CoA/acetoacetate CoA-transferase alpha subunit: B0W44_16680; acetate CoA/acetoacetate CoA-transferase beta subunit: B0W44_16675.
  Benzonitrile <=> Benzoate. Benzonitrile + 2 H2O <=> Benzoate + Ammonia (R05591, EC 3.5.5.1). Catalysed by nitrilase: B0W44_13885.
  Benzamide <=> Benzoate. Benzamide + H2O <=> Benzoate + Ammonia (R05590, EC 3.5.1.4). Catalysed by amidase: B0W44_08300.
  1D-chiro-Inositol <=> 1-Keto-D-chiro-inositol. 1D-chiro-Inositol + NAD+ <=> 1-Keto-D-chiro-inositol + NADH + H+ (R09951, EC 1.1.1.369). Catalysed by myo-inositol 2-dehydrogenase / D-chiro-inositol 1-dehydrogenase: B0W44_10820, B0W44_10885.
  1-Keto-D-chiro-inositol <=> 2,4,6/3,5-Pentahydroxycyclohexanone (R09952, EC 5.3.99.11). Catalysed by 2-keto-myo-inositol isomerase: B0W44_10845.
  scyllo-Inositol <=> 2,4,6/3,5-Pentahydroxycyclohexanone. scyllo-Inositol + NAD+ <=> 2,4,6/3,5-Pentahydroxycyclohexanone + NADH + H+ (R09953, EC 1.1.1.370). Catalysed by scyllo-inositol 2-dehydrogenase (NAD+): B0W44_10810.
  Methanesulfonic acid <=> Sulfite. Methanesulfonic acid + Reduced FMN + Oxygen <=> FMN + Sulfite + H2O + Formaldehyde (R10206, EC 1.14.14.34, 1.14.14.5). Catalysed by FMN reductase: B0W44_12130, B0W44_14105.
  D-Glucosaminate-6-phosphate <=> 2-Dehydro-3-deoxy-6-phospho-D-gluconate. D-Glucosaminate-6-phosphate <=> 2-Dehydro-3-deoxy-6-phospho-D-gluconate + Ammonia (R10408, EC 4.3.1.29). Catalysed by D-glucosaminate-6-phosphate ammonia-lyase: B0W44_03745.
  Guanidine <=> Carboxyguanidine. ATP + Guanidine + HCO3- <=> ADP + Orthophosphate + Carboxyguanidine (R13626, EC 6.3.4.26). Catalysed by urea/guanidine carboxylase: B0W44_09670.

Other genes on the map:
  B0W44_08785: methylisocitrate lyase [K03417; EC 4.1.3.30]
  B0W44_14100: dimethyl sulfone monooxygenase SfnG [K17228; EC 1.14.14.35]

Modules complete in this genome:
  Ectoine biosynthesis, aspartate => ectoine (M00033)
  Pentose phosphate pathway, non-oxidative phase, fructose-6P => ribose-5P (M00007)
